P_copri_DSM18205 (cumbof/muODE): sucrose degradation IV (sucrose phosphorylase)
Organism: an organism or community that the file does not name
12 reactions and 3 genes.

reaction | equation | compartment | EC | gene rule | PMID
rxn00547_c0: ATP:D-fructose 6-phosphotransferase | ATP + D-Fructose → H+ + ADP + D-fructose-6-phosphate | cytosol | 2.7.1.1, 2.7.1.2 | NZ_GG662014_1_391 | -
rxn00558_c0: D-glucose-6-phosphate aldose-ketose-isomerase | D-glucose-6-phosphate ⇌ D-fructose-6-phosphate | cytosol | 5.3.1.9 | NZ_GG662013_1_168 | -
rxn02380_c0: beta-D-Glucose 6-phosphate ketol-isomerase | beta-D-Glucose 6-phosphate ⇌ D-fructose-6-phosphate | cytosol | 5.3.1.9 | NZ_GG662013_1_168 | -
rxn00704_c0: alpha-D-Glucose 1-phosphate 1,6-phosphomutase | Glucose-1-phosphate ⇌ D-glucose-6-phosphate | cytosol | 5.4.2.2 | NZ_GG662012_1_206 | -
rxn01977_c0: alpha-D-Glucose 6-phosphate ketol-isomerase | D-glucose-6-phosphate ⇌ beta-D-Glucose 6-phosphate | cytosol | 5.3.1.9 | NZ_GG662013_1_168 | -
rxn12204_c0: alpha-D-glucose 1,6-phosphomutase | Glucose-1-phosphate ⇌ beta-D-Glucose 6-phosphate | cytosol | 5.4.2.2 | NZ_GG662012_1_206 | -
rxn00778_c0: D-Ribose 1,5-phosphomutase | Ribose 1-phosphate ⇌ ribose-5-phosphate | cytosol | 5.4.2.2 | NZ_GG662012_1_206 | -
rxn02379_c0: alpha-D-Hexose 1-phosphate 1,6-phosphomutase | alpha-D-Hexose 1-phosphate ⇌ alpha-D-Hexose 6-phosphate | cytosol | 5.4.2.2 | NZ_GG662012_1_206 | -
rxn15081_c0: ATP:D-fructose 6-phosphotransferase | ATP + D-Fructose → H+ + ADP + 6-O-phosphonato-beta-D-fructofuranose | cytosol | 2.7.1.1, 2.7.1.2 | NZ_GG662014_1_391 | -
rxn15364_c0: alpha-D-Glucose 6-phosphate ketol-isomerase | 6-O-phosphonato-alpha-D-glucopyranose ⇌ 6-O-phosphonato-beta-D-fructofuranose | cytosol | 5.3.1.9 | NZ_GG662013_1_168 | -
rxn15115_c0: D-Ribose 1,5-phosphomutase | Ribose 1-phosphate ⇌ alpha-D-Ribose 5-phosphate | cytosol | 5.4.2.2 | NZ_GG662012_1_206 | -
rxn15435_c0: ATP:D-fructose 6-phosphotransferase | ATP + FRUCTOSE → H+ + ADP + 6-O-phosphonato-beta-D-fructofuranose | cytosol | 2.7.1.1, 2.7.1.2 | NZ_GG662014_1_391 | -